SRR9222021.asm1 (Gibbons-Lab/2021_microbiome_course_data): Glyoxylate Metabolism
Organism: an organism or community that the file does not name
3 reactions and 3 genes.
The model file names no subsystems; reactions are grouped by the subsystem or pathway that their identifiers have in BiGG, VMH, KEGG or MetaCyc, so a group may be only a fragment of its pathway.

1. Glycerate kinase, EC 2.7.1.31
   ATP + (R)-Glycerate -> 3-Phospho-D-glycerate + ADP + H+  (cytosol)
   Genes: k141_6_13

2. Glycolate dehydrogenase (NAD), EC 1.1.1.26, 1.1.1.29, 1.1.1.79
   Glyoxylate + H+ + Nicotinamide adenine dinucleotide - reduced -> Glycolate + Nicotinamide adenine dinucleotide  (cytosol)
   Genes: k141_105_6 or k141_51_75

3. Glycolate dehydrogenase (NADP), EC 1.1.1.79
   Glyoxylate + H+ + Nicotinamide adenine dinucleotide phosphate - reduced -> Glycolate + Nicotinamide adenine dinucleotide phosphate  (cytosol)
   Genes: k141_51_75

Genes: k141_6_13, k141_105_6, k141_51_75